Tyrosine, Tryptophan, and Phenylalanine Metabolism in Burkholderia gladioli
Subsystem of Burkholderia.gladioli_17_model (LanCong07/maize), a genome-scale metabolic model of Burkholderia gladioli. It holds 3 reactions and 1 gene.
The model file names no subsystems; reactions are grouped by the subsystem or pathway that their identifiers have in BiGG, VMH, KEGG or MetaCyc, so a group may be only a fragment of its pathway.

- 2-Dehydro-3-deoxy-D-arabino-heptonate 7-phosphate → 3-Dehydroquinate + Phosphate in the cytosol. 3-dehydroquinate synthase (EC 4.2.3.4), no gene assigned.
- 3-Dehydroquinate → 3-Dehydroshikimate + H2O in the cytosol. 3-dehydroquinate dehydratase, irreversible (EC 4.2.1.10), encoded by bin2_SPAdes_re_assembly_contigs_fa_3.
- 3-Dehydroshikimate + H+ + NADPH ⇌ NADP+ + Shikimate in the cytosol. Shikimate dehydrogenase (EC 1.1.1.25, 1.1.1.282), no gene assigned.